# De Novo Triacylglycerol Biosynthesis TG(14:1(9Z)/18:4(6Z,9Z,12Z,15Z)/22:1(13Z)) (SMP0021086, PW021961)

Organism: Homo sapiens
Category: Metabolic

## Summary
A triglyceride (TG, triacylglycerol, TAG, or triacylglyceride) is an ester derived from glycerol and three fatty acids. Triglycerides are the main constituents of body fat in humans and other animals, as well as vegetable fat. They are also present in the blood to enable the bidirectional transference of adipose fat and blood glucose from the liver, and are a major component of human skin oils. (Wikipedia) De novo biosynthesis of triglycerides is also known as the phosphatidic acid pathway, and it is mainly associated with the liver and adipose tissue. All membrane-localized enzymes are coloured dark green in the image. First, dihydroxyacetone phosphate (or glycerone phosphate) from glycolysis is used by the cytosolic enzyme glycerol-3-phosphate dehydrogenase [NAD(+)] to synthesize sn-glycerol 3-phosphate. Second, the mitochondrial outer membrane enzyme glycerol-3-phosphate acyltransferase esterifies an acyl-group to the sn-1 position of sn-glycerol 3-phosphate to form 1-acyl-sn-glycerol 3-phosphate (lysophosphatidic acid or LPA). The next three steps are localized to the endoplasmic reticulum membrane. The enzyme 1-acyl-sn-glycerol-3-phosphate acyltransferase converts LPA into phosphatidic acid (1,2-diacyl-sn-glycerol 3-phosphate) by esterifying an acyl-group to the sn-2 position of the glycerol backbone. Next, magnesium-dependent phosphatidate phosphatase catalyzes the conversion of phosphatidic acid into diacylglycerol. Last, the enzyme diacylglycerol O-acyltransferase synthesizes triacylglycerol from diacylglycerol and a fatty acyl-CoA.

## Proteins
Glycerol-3-phosphate acyltransferase 1, mitochondrial (GPAM, Q9HCL2); Glycerol-3-phosphate dehydrogenase [NAD(+)], cytoplasmic (GPD1, P21695); 1-acyl-sn-glycerol-3-phosphate acyltransferase alpha (AGPAT1, Q99943); Diacylglycerol O-acyltransferase 1 (DGAT1, O75907); Phosphatidate phosphatase LPIN1 (LPIN1, Q14693)

## Metabolites
Coenzyme A; DG(14:1(9Z)/18:4(6Z,9Z,12Z,15Z)/0:0); Dihydroxyacetone phosphate; Erucoyl-CoA; Glycerol 3-phosphate; Hydrogen Ion; LPA(14:1(9Z)/0:0); Myristoleoyl-CoA; NAD; NADH; PA(14:1(9Z)/18:4(6Z,9Z,12Z,15Z)); Phosphate; Stearidonoyl-CoA; TG(14:1(9Z)/18:4(6Z,9Z,12Z,15Z)/22:1(13Z)); Water

## Reactions and transport
1. NADH + Dihydroxyacetone phosphate + Hydrogen Ion => NAD + Glycerol 3-phosphate; catalysed by Glycerol-3-phosphate dehydrogenase [NAD(+)], cytoplasmic (GPD1)
2. Myristoleoyl-CoA + Glycerol 3-phosphate => Coenzyme A + LPA(14:1(9Z)/0:0); catalysed by Glycerol-3-phosphate acyltransferase 1, mitochondrial (GPAM)
3. LPA(14:1(9Z)/0:0) + Stearidonoyl-CoA => Coenzyme A + PA(14:1(9Z)/18:4(6Z,9Z,12Z,15Z)); catalysed by 1-acyl-sn-glycerol-3-phosphate acyltransferase alpha (AGPAT1)
4. Water + PA(14:1(9Z)/18:4(6Z,9Z,12Z,15Z)) => DG(14:1(9Z)/18:4(6Z,9Z,12Z,15Z)/0:0) + Phosphate; catalysed by Phosphatidate phosphatase LPIN1 (LPIN1)
5. DG(14:1(9Z)/18:4(6Z,9Z,12Z,15Z)/0:0) + Erucoyl-CoA => Coenzyme A + TG(14:1(9Z)/18:4(6Z,9Z,12Z,15Z)/22:1(13Z)); catalysed by Diacylglycerol O-acyltransferase 1 (DGAT1)

## Linked pathways
Glycolysis via Dihydroxyacetone phosphate

## References
PMID 18238778, PMID 21873652, PMID 16214399, PMID 8944226, PMID 24549054, PMID 7772607, PMID 14702039, PMID 17974005